Drug metabolism - other enzymes in Mycoplasmoides pneumoniae 51494
Subsystem of 1263758.3 (emmamglass/PATHGENN), a genome-scale metabolic model of Mycoplasmoides pneumoniae 51494. It holds 8 reactions and 5 genes.
The model file names no subsystems; reactions are grouped by the subsystem or pathway that their identifiers have in BiGG, VMH, KEGG or MetaCyc, so a group may be only a fragment of its pathway.
Gene identifiers with a prefix, such as mpn:MPN561, appear to be sequence matches in KEGG and can belong to other species.

reaction | equation | compartment | EC | gene rule | PMID
rxn11760_c: ATP:5-fluorouridine 5'-phosphotransferase | 5-Fluorouridine + ATP <=> 5-Fluorouridine monophosphate + ADP + H+ | cytosol | 2.7.1.48 | mpn:MPN561 | -
rxn11750_c: 5'-deoxy-5-fluorouridine:phosphate deoxy-alpha-D-ribosyltransferase | 5-FU + 5-Deoxyribose-1-phosphate => Doxifluridine + Phosphate | cytosol | 2.4.2.4 | mpn:MPN064 | -
rxn11749_c: 5'-deoxy-5-fluorocytidine aminohydrolase | 5'-Deoxy-5-fluorocytidine + H2O + H+ <=> Doxifluridine + NH3 | cytosol | 3.5.4.5 | mpn:MPN065 | -
rxn11758_c: 5-fluorodeoxyuridine:phosphate deoxy-alpha-D-ribosyltransferase | deoxyribose-1-phosphate + 5-FU => Floxuridine + Phosphate | cytosol | 2.4.2.4 | mpn:MPN064 | -
rxn11761_c: ATP:5-fluorodeoxyuridine 5'-phosphotransferase | Floxuridine + ATP <=> 5-Fluorodeoxyuridine monophosphate + ADP + H+ | cytosol | 2.7.1.21 | mpm:MPNA0440 | -
rxn11766_c: 6-Methylthiopurine 5'-Monophosphate Ribonucleotide:Diphosphate Phospho-D-Ribosyltransferase | 6-Methylmercaptopurine + PRPP <=> 6-Methylthioinosine-5'-monophosphate + PPi + H+ | cytosol | 2.4.2.8 | mpn:MPN672 | -
rxn11765_c: 6-Thioinosine 5'-Monophosphate:Diphosphate Phospho-D-Ribosyltransferase | Mercaptopurine + PRPP <=> 6-Thioinosine 5'-monophosphate + PPi + H+ | cytosol | 2.4.2.8 | mpn:MPN672 | -
rxn11773_c: 6-Thioguanosine Monophosphate:Diphosphate Phospho-D-Ribosyltransferase | Thioguanine + PRPP <=> 6-Thioguanosine monophosphate + PPi + H+ | cytosol | 2.4.2.8 | mpn:MPN672 | -

Genes: mpm:MPNA0440, mpn:MPN561, mpn:MPN064, mpn:MPN065, mpn:MPN672